One subsystem of SRR9205939.asm1 (Gibbons-Lab/2021_microbiome_course_data), a genome-scale metabolic model of an organism or community that the file does not name: 3 reactions and 2 genes.
The model file names no subsystems; reactions are grouped by the subsystem or pathway that their identifiers have in BiGG, VMH, KEGG or MetaCyc, so a group may be only a fragment of its pathway.

- 2-(alpha-Hydroxyethyl)thiamine diphosphate + Pyruvate => (S)-2-Acetolactate + Thiamine diphosphate in the cytosol. Acetolactate synthase (step 2), encoded by k141_89_58.
- (S)-2-Aceto-2-hydroxybutanoate => (R)-3-Hydroxy-3-methyl-2-oxopentanoate in the cytosol. Ketol-acid reductoisomerase, encoded by k141_89_61.
- (R)-3-Hydroxy-3-methyl-2-oxopentanoate + H+ + NADPH => (R)-2,3-Dihydroxy-3-methylpentanoate + NADP+ in the cytosol. Ketol-acid reductoisomerase, (R)-2,3-Dihydroxy-3-methylpentanoate forming, encoded by k141_89_61.

Subsystem: Amino acid metabolism: Valine, Leucine and Isoleucine biosynthesis